One subsystem of Path2Models BMID000000141224, a genome-scale metabolic model of Sinorhizobium medicae (strain WSM419): 3 reactions and 3 genes.
The model assigns no subsystems; reactions are grouped by the KEGG pathway of their KEGG reaction, so a group may be only a fragment of its pathway. Arrows are two-way because the pipeline did not curate directions.

1. 4-fluoromuconolactone lactonohydrolase, EC 3.1.1.45
   H2O + 4-Fluoromuconolactone <-> 2 H(+) + maleylacetate + fluoride  (intracellular)
   Genes: Smed_0381
   KEGG R08121

2. 5-fluoromuconolactone lactonohydrolase, EC 3.1.1.45
   H2O + 5-Fluoromuconolactone <-> 2 H(+) + maleylacetate + fluoride  (intracellular)
   Genes: Smed_0381
   KEGG R08120

3. 3,5-dibromo-4-hydroxybenzamide hydro-lyase (nitrile-forming), EC 4.2.1.84
   H2O + 3,5-dibromo-4-oxidobenzonitrile(1-) <-> 3,5-Dibromo-4-hydroxybenzamide  (intracellular)
   Genes: Smed_2000 or Smed_2001
   KEGG R07780

Genes: Smed_0381, Smed_2000, Smed_2001

Subsystem: Fluorobenzoate degradation